# Biosynthesis of secondary metabolites - Skermanella rosea (part 1 of 3)
KEGG pathway sroe01110
Organism: Skermanella rosea (Prokaryotes > Bacteria > Alphaproteobacteria > Skermanella)
The steps and any description are KEGG's general ones. This genome's genes are matched to them by orthology.
Class: Pathway map

[Valine/isoleucine biosynthesis, pyruvate => valine / 2-oxobutanoate => isoleucine (module M00019, complete in this genome)]
(1) Pyruvate <=> (S)-2-Acetolactate. (S)-2-Acetolactate + CO2 <=> 2 Pyruvate (R00226, EC 2.2.1.6). Catalysed by acetolactate synthase I/II/III large subunit: JL101_003115, JL101_003760, JL101_014860; acetolactate synthase I/III small subunit: ilvN (JL101_003755).
(2) (S)-2-Acetolactate <=> 3-Hydroxy-3-methyl-2-oxobutanoic acid (R05071, EC 1.1.1.86). Catalysed by ketol-acid reductoisomerase: ilvC (JL101_003750).
(3) 3-Hydroxy-3-methyl-2-oxobutanoic acid <=> (R)-2,3-Dihydroxy-3-methylbutanoate. (R)-2,3-Dihydroxy-3-methylbutanoate + NADP+ <=> 3-Hydroxy-3-methyl-2-oxobutanoic acid + NADPH + H+ (R04440, EC 1.1.1.86). Catalysed by ketol-acid reductoisomerase: ilvC.
  Alternative to steps 2-3: (S)-2-Acetolactate => (R)-2,3-Dihydroxy-3-methylbutanoate. (R)-2,3-Dihydroxy-3-methylbutanoate + NADP+ <=> (S)-2-Acetolactate + NADPH + H+ (R04439, EC 1.1.1.86). Catalysed by ketol-acid reductoisomerase: ilvC.
(4) (R)-2,3-Dihydroxy-3-methylbutanoate <=> 3-Methyl-2-oxobutanoic acid. (R)-2,3-Dihydroxy-3-methylbutanoate <=> 3-Methyl-2-oxobutanoic acid + H2O (R04441, EC 4.2.1.9). Catalysed by dihydroxy-acid dehydratase: ilvD (JL101_012485), ilvD (JL101_033690).
(5) 3-Methyl-2-oxobutanoic acid <=> L-Valine. L-Valine + 2-Oxoglutarate <=> 3-Methyl-2-oxobutanoic acid + L-Glutamate (R01214, EC 2.6.1.42). Catalysed by branched-chain amino acid aminotransferase: JL101_016325, JL101_034965.
(6) New starting compound: 2-Oxobutanoate <=> (S)-2-Aceto-2-hydroxybutanoate. Pyruvate + 2-Oxobutanoate <=> (S)-2-Aceto-2-hydroxybutanoate + CO2 (R08648, EC 2.2.1.6). Catalysed by acetolactate synthase I/II/III large subunit: JL101_003115, JL101_003760, JL101_014860; acetolactate synthase I/III small subunit: ilvN.
(7) (S)-2-Aceto-2-hydroxybutanoate <=> (R)-3-Hydroxy-3-methyl-2-oxopentanoate (R05069, EC 1.1.1.86). Catalysed by ketol-acid reductoisomerase: ilvC.
(8) (R)-3-Hydroxy-3-methyl-2-oxopentanoate <=> (R)-2,3-Dihydroxy-3-methylpentanoate. (R)-2,3-Dihydroxy-3-methylpentanoate + NADP+ <=> (R)-3-Hydroxy-3-methyl-2-oxopentanoate + NADPH + H+ (R05068, EC 1.1.1.86). Catalysed by ketol-acid reductoisomerase: ilvC.
(9) (R)-2,3-Dihydroxy-3-methylpentanoate <=> (S)-3-Methyl-2-oxopentanoic acid. (R)-2,3-Dihydroxy-3-methylpentanoate <=> (S)-3-Methyl-2-oxopentanoic acid + H2O (R05070, EC 4.2.1.9). Catalysed by dihydroxy-acid dehydratase: ilvD.
(10) (S)-3-Methyl-2-oxopentanoic acid <=> L-Isoleucine. L-Isoleucine + 2-Oxoglutarate <=> (S)-3-Methyl-2-oxopentanoic acid + L-Glutamate (R02199, EC 2.6.1.42). Catalysed by branched-chain amino acid aminotransferase: JL101_016325, JL101_034965.

[Histidine biosynthesis, PRPP => histidine (module M00026, complete in this genome)]
(1) 5-Phospho-alpha-D-ribose 1-diphosphate <=> 1-(5-Phospho-D-ribosyl)-ATP. 1-(5-Phospho-D-ribosyl)-ATP + Diphosphate <=> ATP + 5-Phospho-alpha-D-ribose 1-diphosphate (R01071, EC 2.4.2.17). Catalysed by ATP phosphoribosyltransferase: hisG (JL101_005110); ATP phosphoribosyltransferase regulatory subunit: JL101_005800.
(2) 1-(5-Phospho-D-ribosyl)-ATP <=> Phosphoribosyl-AMP. 1-(5-Phospho-D-ribosyl)-ATP + H2O <=> Phosphoribosyl-AMP + Diphosphate (R04035, EC 3.6.1.31). Catalysed by phosphoribosyl-ATP pyrophosphohydrolase: hisE (JL101_016290), JL101_027775.
(3) Phosphoribosyl-AMP <=> 5-(5-Phospho-D-ribosylaminoformimino)-1-(5-phosphoribosyl)-imidazole-4-carboxamide. Phosphoribosyl-AMP + H2O <=> 5-(5-Phospho-D-ribosylaminoformimino)-1-(5-phosphoribosyl)-imidazole-4-carboxamide (R04037, EC 3.5.4.19). Catalysed by phosphoribosyl-AMP cyclohydrolase: hisI (JL101_017990).
(4) 5-(5-Phospho-D-ribosylaminoformimino)-1-(5-phosphoribosyl)-imidazole-4-carboxamide <=> N-(5'-Phospho-D-1'-ribulosylformimino)-5-amino-1-(5''-phospho-D-ribosyl)-4-imidazolecarboxamide (R04640, EC 5.3.1.16). Catalysed by phosphoribosylformimino-5-aminoimidazole carboxamide ribotide isomerase: hisA (JL101_027765).
(5) N-(5'-Phospho-D-1'-ribulosylformimino)-5-amino-1-(5''-phospho-D-ribosyl)-4-imidazolecarboxamide <=> D-erythro-1-(Imidazol-4-yl)glycerol 3-phosphate. N-(5'-Phospho-D-1'-ribulosylformimino)-5-amino-1-(5''-phospho-D-ribosyl)-4-imidazolecarboxamide + L-Glutamine <=> D-erythro-1-(Imidazol-4-yl)glycerol 3-phosphate + 1-(5'-Phosphoribosyl)-5-amino-4-imidazolecarboxamide + L-Glutamate (R04558, EC 4.3.2.10). Catalysed by imidazole glycerol-phosphate synthase subunit HisF: hisF (JL101_027770); imidazole glycerol-phosphate synthase subunit HisH: hisH (JL101_027755).
(6) D-erythro-1-(Imidazol-4-yl)glycerol 3-phosphate <=> 3-(Imidazol-4-yl)-2-oxopropyl phosphate. D-erythro-1-(Imidazol-4-yl)glycerol 3-phosphate <=> 3-(Imidazol-4-yl)-2-oxopropyl phosphate + H2O (R03457, EC 4.2.1.19). Catalysed by imidazoleglycerol-phosphate dehydratase: hisB (JL101_027750).
(7) 3-(Imidazol-4-yl)-2-oxopropyl phosphate <=> L-Histidinol phosphate. L-Histidinol phosphate + 2-Oxoglutarate <=> 3-(Imidazol-4-yl)-2-oxopropyl phosphate + L-Glutamate (R03243, EC 2.6.1.9). Catalysed by histidinol-phosphate aminotransferase: hisC (JL101_012125), hisC (JL101_015610).
(8) L-Histidinol phosphate <=> L-Histidinol. L-Histidinol phosphate + H2O <=> L-Histidinol + Orthophosphate (R03013, EC 3.1.3.15). Catalysed by histidinol-phosphatase: hisN (JL101_023720).
(9) L-Histidinol <=> L-Histidinal. L-Histidinol + NAD+ <=> L-Histidinal + NADH + H+ (R03012, EC 1.1.1.23). Catalysed by histidinol dehydrogenase: hisD (JL101_005115).
(10) L-Histidinal <=> L-Histidine. L-Histidinal + H2O + NAD+ <=> L-Histidine + NADH + H+ (R01163, EC 1.1.1.23). Catalysed by histidinol dehydrogenase: hisD.

[Heme biosynthesis, plants and bacteria, glutamate => heme (module M00121, complete in this genome)]
(1) L-Glutamate <=> L-Glutamyl-tRNA(Glu). tRNA(Glu) + L-Glutamate + ATP <=> L-Glutamyl-tRNA(Glu) + Diphosphate + AMP (R05578, EC 6.1.1.17). Catalysed by glutamyl-tRNA synthetase: gltX (JL101_010840), gltX (JL101_011555).
(2) L-Glutamyl-tRNA(Glu) <=> (S)-4-Amino-5-oxopentanoate. L-Glutamyl-tRNA(Glu) + NADPH + H+ <=> (S)-4-Amino-5-oxopentanoate + tRNA(Glu) + NADP+ (R04109, EC 1.2.1.70). Catalysed by glutamyl-tRNA reductase: hemA (JL101_020560).
(3) (S)-4-Amino-5-oxopentanoate <=> 5-Aminolevulinate. Reaction R02272. No gene is listed for this step.
(4) 5-Aminolevulinate <=> Porphobilinogen. 2 5-Aminolevulinate <=> Porphobilinogen + 2 H2O (R00036, EC 4.2.1.24). Catalysed by porphobilinogen synthase: hemB (JL101_001270).
(5) Porphobilinogen <=> Hydroxymethylbilane. 4 Porphobilinogen + H2O <=> Hydroxymethylbilane + 4 Ammonia (R00084, EC 2.5.1.61). Catalysed by hydroxymethylbilane synthase: hemC (JL101_028170).
(6) Hydroxymethylbilane <=> Uroporphyrinogen III. Reaction R03165. No gene is listed for this step.
(7) Uroporphyrinogen III <=> Coproporphyrinogen III. Uroporphyrinogen III <=> Coproporphyrinogen III + 4 CO2 (R03197, EC 4.1.1.37). Catalysed by uroporphyrinogen decarboxylase: hemE (JL101_027245).
(8) Coproporphyrinogen III <=> Protoporphyrinogen IX. Coproporphyrinogen III + Oxygen <=> Protoporphyrinogen IX + 2 CO2 + 2 H2O (R03220, EC 1.3.3.3). Catalysed by coproporphyrinogen III oxidase: hemF (JL101_004140). Alternatively: Coproporphyrinogen III + 2 S-Adenosyl-L-methionine <=> Protoporphyrinogen IX + 2 CO2 + 2 L-Methionine + 2 5'-Deoxyadenosine (R06895, EC 1.3.98.3). Catalysed by oxygen-independent coproporphyrinogen III oxidase: hemN (JL101_014805).
(9) Protoporphyrinogen IX => Protoporphyrin. Reaction R03222 or R09489 or R12605. No gene is listed for this step.
(10) Protoporphyrin <=> Heme. Protoporphyrin + Fe2+ <=> Heme + 2 H+ (R00310, EC 4.98.1.1). Catalysed by protoporphyrin/coproporphyrin ferrochelatase: hemH (JL101_027240).

[Shikimate pathway, phosphoenolpyruvate + erythrose-4P => chorismate (module M00022, complete in this genome)]
(1) Phosphoenolpyruvate + D-Erythrose 4-phosphate <=> 2-Dehydro-3-deoxy-D-arabino-heptonate 7-phosphate. Phosphoenolpyruvate + D-Erythrose 4-phosphate + H2O <=> 2-Dehydro-3-deoxy-D-arabino-heptonate 7-phosphate + Orthophosphate (R01826, EC 2.5.1.54). Catalysed by 3-deoxy-7-phosphoheptulonate synthase: JL101_011525.
(2) 2-Dehydro-3-deoxy-D-arabino-heptonate 7-phosphate <=> 3-Dehydroquinate. 2-Dehydro-3-deoxy-D-arabino-heptonate 7-phosphate <=> 3-Dehydroquinate + Orthophosphate (R03083, EC 4.2.3.4). Catalysed by 3-dehydroquinate synthase: aroB (JL101_023910).
(3) 3-Dehydroquinate <=> 3-Dehydroshikimate. 3-Dehydroquinate <=> 3-Dehydroshikimate + H2O (R03084, EC 4.2.1.10). Catalysed by 3-dehydroquinate dehydratase II: aroQ (JL101_006650), aroQ (JL101_034810).
(4) 3-Dehydroshikimate <=> Shikimate. Shikimate + NADP+ <=> 3-Dehydroshikimate + NADPH + H+ (R02413, EC 1.1.1.25). Catalysed by shikimate dehydrogenase: JL101_027260.
(5) Shikimate <=> Shikimate 3-phosphate. ATP + Shikimate <=> ADP + Shikimate 3-phosphate (R02412, EC 2.7.1.71). Catalysed by shikimate kinase: JL101_023905.
(6) Shikimate 3-phosphate <=> 5-O-(1-Carboxyvinyl)-3-phosphoshikimate. Phosphoenolpyruvate + Shikimate 3-phosphate <=> Orthophosphate + 5-O-(1-Carboxyvinyl)-3-phosphoshikimate (R03460, EC 2.5.1.19). Catalysed by 3-phosphoshikimate 1-carboxyvinyltransferase: aroA (JL101_020475).
(7) 5-O-(1-Carboxyvinyl)-3-phosphoshikimate <=> Chorismate. 5-O-(1-Carboxyvinyl)-3-phosphoshikimate <=> Chorismate + Orthophosphate (R01714, EC 4.2.3.5). Catalysed by chorismate synthase: aroC (JL101_016370).

[Tryptophan biosynthesis, chorismate => tryptophan (module M00023, complete in this genome)]
(1) Chorismate <=> Anthranilate. Chorismate + Ammonia <=> Anthranilate + Pyruvate + H2O (R00985, EC 4.1.3.27). Catalysed by anthranilate synthase component I: trpE (JL101_012225); anthranilate synthase component II: JL101_012205; anthranilate synthase: JL101_014255. Alternatively: Chorismate + L-Glutamine <=> Anthranilate + Pyruvate + L-Glutamate (R00986, EC 4.1.3.27). Catalysed by anthranilate synthase component I: trpE; anthranilate synthase component II: JL101_012205; anthranilate synthase: JL101_014255.
(2) Anthranilate <=> N-(5-Phospho-D-ribosyl)anthranilate. N-(5-Phospho-D-ribosyl)anthranilate + Diphosphate <=> Anthranilate + 5-Phospho-alpha-D-ribose 1-diphosphate (R01073, EC 2.4.2.18). Catalysed by anthranilate phosphoribosyltransferase: trpD (JL101_012200).
(3) N-(5-Phospho-D-ribosyl)anthranilate <=> 1-(2-Carboxyphenylamino)-1-deoxy-D-ribulose 5-phosphate (R03509, EC 5.3.1.24). Catalysed by phosphoribosylanthranilate isomerase: JL101_020410.
(4) 1-(2-Carboxyphenylamino)-1-deoxy-D-ribulose 5-phosphate <=> Indoleglycerol phosphate. 1-(2-Carboxyphenylamino)-1-deoxy-D-ribulose 5-phosphate <=> Indoleglycerol phosphate + CO2 + H2O (R03508, EC 4.1.1.48). Catalysed by indole-3-glycerol phosphate synthase: trpC (JL101_012195).
(5) Indoleglycerol phosphate <=> L-Tryptophan. L-Serine + Indoleglycerol phosphate <=> L-Tryptophan + D-Glyceraldehyde 3-phosphate + H2O (R02722, EC 4.2.1.20). Catalysed by tryptophan synthase alpha chain: trpA (JL101_004815); tryptophan synthase beta chain: trpB (JL101_004810).

[Glyoxylate cycle (module M00012, complete in this genome)]
(1) Acetyl-CoA + Oxaloacetate <=> Citrate. Citrate + CoA <=> Acetyl-CoA + H2O + Oxaloacetate (R00351, EC 2.3.3.1). Catalysed by citrate synthase: gltA (JL101_010835).
(2) Citrate <=> cis-Aconitate. Citrate <=> cis-Aconitate + H2O (R01325, EC 4.2.1.3). Catalysed by aconitate hydratase: acnA (JL101_002705); aconitate hydratase 2 / 2-methylisocitrate dehydratase: acnB (JL101_002700).
(3) cis-Aconitate <=> Isocitrate. Isocitrate <=> cis-Aconitate + H2O (R01900, EC 4.2.1.3). Catalysed by aconitate hydratase: acnA; aconitate hydratase 2 / 2-methylisocitrate dehydratase: acnB.
(4) Isocitrate <=> Glyoxylate. Isocitrate <=> Succinate + Glyoxylate (R00479, EC 4.1.3.1). Catalysed by isocitrate/methylisocitrate lyase: aceA (JL101_023980).
(5) Acetyl-CoA + Glyoxylate <=> (S)-Malate. (S)-Malate + CoA <=> Acetyl-CoA + H2O + Glyoxylate (R00472, EC 2.3.3.9). Catalysed by malate synthase: JL101_004355.
(6) (S)-Malate <=> Oxaloacetate. (S)-Malate + NAD+ <=> Oxaloacetate + NADH + H+ (R00342, EC 1.1.1.37). Catalysed by malate dehydrogenase: mdh (JL101_001485).

[Lycopene biosynthesis, geranylgeranyl-PP => lycopene (module M00097, complete in this genome)]
(1) Geranylgeranyl diphosphate <=> Prephytoene diphosphate. 2 Geranylgeranyl diphosphate <=> Diphosphate + Prephytoene diphosphate (R02065, EC 2.5.1.32). Catalysed by 15-cis-phytoene synthase: JL101_015330.
(2) Prephytoene diphosphate <=> 15-cis-Phytoene. Prephytoene diphosphate <=> Diphosphate + 15-cis-Phytoene (R04218, EC 2.5.1.32). Catalysed by 15-cis-phytoene synthase: JL101_015330.
(3) 15-cis-Phytoene <=> 15,9'-dicis-Phytofluene. Reaction R09653. No gene is listed for this step.
(4) 15,9'-dicis-Phytofluene <=> 9,15,9'-tricis-zeta-Carotene. Reaction R09654. No gene is listed for this step.
(5) 9,15,9'-tricis-zeta-Carotene <=> 9,9'-dicis-zeta-Carotene. Reaction R09655. No gene is listed for this step.
(6) 9,9'-dicis-zeta-Carotene <=> 7,9,9'-tricis-Neurosporene. Reaction R09656. No gene is listed for this step.
(7) 7,9,9'-tricis-Neurosporene <=> 7,9,7',9'-tetracis-Lycopene. Reaction R09658. No gene is listed for this step.
(8) 7,9,7',9'-tetracis-Lycopene <=> Lycopene. Reaction R07512. No gene is listed for this step.
(9) From the product of step 2: 15-cis-Phytoene <=> all-trans-Phytofluene. 15-cis-Phytoene + Acceptor <=> all-trans-Phytofluene + Reduced acceptor (R09692, EC 1.3.99.28, 1.3.99.29, 1.3.99.31). Catalysed by phytoene desaturase: JL101_015335.
(10) all-trans-Phytofluene <=> all-trans-zeta-Carotene. all-trans-Phytofluene + Acceptor <=> all-trans-zeta-Carotene + Reduced acceptor (R04787, EC 1.3.99.28, 1.3.99.29, 1.3.99.31). Catalysed by phytoene desaturase: JL101_015335.
(11) all-trans-zeta-Carotene <=> all-trans-Neurosporene. all-trans-zeta-Carotene + Reduced acceptor + Oxygen <=> all-trans-Neurosporene + 2 H2O + Acceptor (R04798, EC 1.3.99.26, 1.3.99.28, 1.3.99.31). Catalysed by phytoene desaturase: JL101_015335.
(12) all-trans-Neurosporene <=> Lycopene. all-trans-Neurosporene + Reduced acceptor + Oxygen <=> Lycopene + Acceptor + 2 H2O (R04800, EC 1.3.99.26, 1.3.99.31). Catalysed by phytoene desaturase: JL101_015335.

[Trehalose biosynthesis, D-glucose-1P => trehalose (module M00565, complete in this genome)]
(1) D-Glucose 1-phosphate <=> ADP-glucose. ATP + D-Glucose 1-phosphate <=> Diphosphate + ADP-glucose (R00948, EC 2.7.7.27). Catalysed by glucose-1-phosphate adenylyltransferase: glgC (JL101_020230), glgC (JL101_026670).
(2) ADP-glucose <=> Amylose. ADP-glucose + Amylose <=> ADP + Amylose (R02421, EC 2.4.1.21). Catalysed by starch synthase: glgA (JL101_026665).
(3) Amylose <=> Starch (R02110, EC 2.4.1.18). Catalysed by 1,4-alpha-glucan branching enzyme: glgB (JL101_013940), JL101_020755.
(4) Starch <=> Maltodextrin. Starch + n H2O <=> (n+1) Maltodextrin (R11261, EC 3.2.1.68). Catalysed by isoamylase: glgX (JL101_013900), glgX (JL101_014285).
(5) Maltodextrin <=> 1-alpha-D-[(1->4)-alpha-D-Glucosyl](n-1)-alpha-D-glucopyranoside (R01824, EC 5.4.99.15). Catalysed by (1->4)-alpha-D-glucan 1-alpha-D-glucosylmutase: treY (JL101_006830).
(6) 1-alpha-D-[(1->4)-alpha-D-Glucosyl](n-1)-alpha-D-glucopyranoside <=> alpha,alpha-Trehalose. 1-alpha-D-[(1->4)-alpha-D-Glucosyl](n-1)-alpha-D-glucopyranoside + H2O <=> alpha,alpha-Trehalose + Maltodextrin (R11256, EC 3.2.1.141). Catalysed by maltooligosyltrehalose trehalohydrolase: treZ (JL101_013910), treZ (JL101_030615).

[Leucine biosynthesis, 2-oxoisovalerate => 2-oxoisocaproate (module M00432, complete in this genome)]
(1) 3-Methyl-2-oxobutanoic acid + Acetyl-CoA <=> alpha-Isopropylmalate. alpha-Isopropylmalate + CoA <=> Acetyl-CoA + 3-Methyl-2-oxobutanoic acid + H2O (R01213, EC 2.3.3.13). Catalysed by 2-isopropylmalate synthase: JL101_003735, cimA (JL101_011565).
(2) alpha-Isopropylmalate <=> (2R,3S)-3-Isopropylmalate. alpha-Isopropylmalate <=> 2-Isopropylmaleate + H2O (R03968, EC 4.2.1.33). Catalysed by 3-isopropylmalate/(R)-2-methylmalate dehydratase large subunit: leuC (JL101_003795); 3-isopropylmalate/(R)-2-methylmalate dehydratase small subunit: leuD (JL101_003800). Then: (2R,3S)-3-Isopropylmalate <=> 2-Isopropylmaleate + H2O (R04001, EC 4.2.1.33). Catalysed by 3-isopropylmalate/(R)-2-methylmalate dehydratase large subunit: leuC; 3-isopropylmalate/(R)-2-methylmalate dehydratase small subunit: leuD.
(3) (2R,3S)-3-Isopropylmalate => 4-Methyl-2-oxopentanoate. (2R,3S)-3-Isopropylmalate + NAD+ <=> (2S)-2-Isopropyl-3-oxosuccinate + NADH + H+ (R04426, EC 1.1.1.85). Catalysed by 3-isopropylmalate dehydrogenase: leuB (JL101_003805). Then: 4-Methyl-2-oxopentanoate + CO2 <=> (2S)-2-Isopropyl-3-oxosuccinate (R01652). Non-enzymatic.

[dTDP-L-Rha biosynthesis, Glc-1P => dTDP-L-Rha (module M00793, complete in this genome)]
(1) D-Glucose 1-phosphate <=> dTDP-glucose. dTTP + D-Glucose 1-phosphate <=> Diphosphate + dTDP-glucose (R02328, EC 2.7.7.24). Catalysed by glucose-1-phosphate thymidylyltransferase: rfbA (JL101_007250), JL101_034330.
(2) dTDP-glucose <=> dTDP-4-oxo-6-deoxy-D-glucose. dTDP-glucose <=> dTDP-4-oxo-6-deoxy-D-glucose + H2O (R06513, EC 4.2.1.46). Catalysed by dTDP-glucose 4,6-dehydratase: rfbB (JL101_003025).
(3) dTDP-4-oxo-6-deoxy-D-glucose <=> dTDP-4-dehydro-beta-L-rhamnose (R06514, EC 5.1.3.13). Catalysed by dTDP-4-dehydrorhamnose 3,5-epimerase: rfbC (JL101_007240).
(4) dTDP-4-dehydro-beta-L-rhamnose <=> dTDP-L-rhamnose. dTDP-L-rhamnose + NADP+ <=> dTDP-4-dehydro-beta-L-rhamnose + NADPH + H+ (R02777, EC 1.1.1.133). Catalysed by dTDP-4-dehydrorhamnose reductase: rfbD (JL101_003030).

[Cysteine biosynthesis, serine => cysteine (module M00021, complete in this genome)]
(1) L-Serine <=> O-Acetyl-L-serine. L-Serine + Acetyl-CoA <=> O-Acetyl-L-serine + CoA (R00586, EC 2.3.1.30). Catalysed by serine O-acetyltransferase: cysE (JL101_016745), cysE (JL101_024540).
(2) O-Acetyl-L-serine + Hydrogen sulfide <=> L-Cysteine. O-Acetyl-L-serine + Hydrogen sulfide <=> L-Cysteine + Acetate (R00897, EC 2.5.1.47). Catalysed by cysteine synthase: JL101_012540, cysK (JL101_028600).

[Lysine biosynthesis, DAP aminotransferase pathway, aspartate => lysine (module M00527, partly present)]
(1) L-Aspartate <=> 4-Phospho-L-aspartate. ATP + L-Aspartate <=> ADP + 4-Phospho-L-aspartate (R00480, EC 2.7.2.4). Catalysed by aspartate kinase: JL101_020585.
(2) 4-Phospho-L-aspartate <=> L-Aspartate 4-semialdehyde. Reaction R02291. No gene is listed for this step.
(3) L-Aspartate 4-semialdehyde <=> (2S,4S)-4-Hydroxy-2,3,4,5-tetrahydrodipicolinate. L-Aspartate 4-semialdehyde + Pyruvate <=> (2S,4S)-4-Hydroxy-2,3,4,5-tetrahydrodipicolinate + H2O (R10147, EC 4.3.3.7). Catalysed by 4-hydroxy-tetrahydrodipicolinate synthase: JL101_017020.
(4) (2S,4S)-4-Hydroxy-2,3,4,5-tetrahydrodipicolinate <=> 2,3,4,5-Tetrahydrodipicolinate. 2,3,4,5-Tetrahydrodipicolinate + NAD+ + H2O <=> (2S,4S)-4-Hydroxy-2,3,4,5-tetrahydrodipicolinate + NADH + H+ (R04198, EC 1.17.1.8). Catalysed by 4-hydroxy-tetrahydrodipicolinate reductase: dapB (JL101_004745). Alternatively: 2,3,4,5-Tetrahydrodipicolinate + NADP+ + H2O <=> (2S,4S)-4-Hydroxy-2,3,4,5-tetrahydrodipicolinate + NADPH + H+ (R04199, EC 1.17.1.8). Catalysed by 4-hydroxy-tetrahydrodipicolinate reductase: dapB.
(5) 2,3,4,5-Tetrahydrodipicolinate <=> LL-2,6-Diaminoheptanedioate. Reaction R07613. No gene is listed for this step.
(6) LL-2,6-Diaminoheptanedioate <=> meso-2,6-Diaminoheptanedioate (R02735, EC 5.1.1.7). Catalysed by diaminopimelate epimerase: dapF (JL101_007905).
(7) meso-2,6-Diaminoheptanedioate <=> L-Lysine. meso-2,6-Diaminoheptanedioate <=> L-Lysine + CO2 (R00451, EC 4.1.1.20). Catalysed by diaminopimelate decarboxylase: lysA (JL101_015500).

[Siroheme biosynthesis, glutamyl-tRNA => siroheme (module M00846, partly present)]
(1) L-Glutamyl-tRNA(Glu) <=> (S)-4-Amino-5-oxopentanoate. Reaction R04109 (hemA), as in step 2 of module M00121.
(2) (S)-4-Amino-5-oxopentanoate <=> 5-Aminolevulinate. Reaction R02272. No gene is listed for this step.
(3) 5-Aminolevulinate <=> Porphobilinogen. Reaction R00036 (hemB), as in step 4 of module M00121.
(4) Porphobilinogen <=> Hydroxymethylbilane. Reaction R00084 (hemC), as in step 5 of module M00121.
(5) Hydroxymethylbilane <=> Uroporphyrinogen III. Reaction R03165. No gene is listed for this step.
(6) Uroporphyrinogen III <=> Precorrin 2. 2 S-Adenosyl-L-methionine + Uroporphyrinogen III <=> 2 S-Adenosyl-L-homocysteine + Precorrin 2 (R03194, EC 2.1.1.107). Catalysed by uroporphyrin-III C-methyltransferase / precorrin-2 dehydrogenase / sirohydrochlorin ferrochelatase: cobA (JL101_013160), cysG (JL101_018670); uroporphyrin-III C-methyltransferase: cobA (JL101_014610), cobA (JL101_026165).
(7) Precorrin 2 <=> Sirohydrochlorin. Precorrin 2 + NAD+ <=> Sirohydrochlorin + NADH + H+ (R03947, EC 1.3.1.76). Catalysed by uroporphyrin-III C-methyltransferase / precorrin-2 dehydrogenase / sirohydrochlorin ferrochelatase: cobA, cysG.
(8) Sirohydrochlorin <=> Siroheme. Siroheme + 2 H+ <=> Fe2+ + Sirohydrochlorin (R02864, EC 4.99.1.4). Catalysed by uroporphyrin-III C-methyltransferase / precorrin-2 dehydrogenase / sirohydrochlorin ferrochelatase: cobA, cysG.

[Petrobactin biosynthesis, spermidine => petrobactin (module M01060, partly present)]
(1) 3-Dehydroshikimate <=> 3,4-Dihydroxybenzoate. 3-Dehydroshikimate <=> 3,4-Dihydroxybenzoate + H2O (R01627, EC 4.2.1.118). Catalysed by 3-dehydroshikimate dehydratase: JL101_010055; 3-dehydroshikimate dehydratase: JL101_034840.
(2) 3,4-Dihydroxybenzoate => (3,4-Dihydroxybenzoyl)adenylate. ATP + 3,4-Dihydroxybenzoate <=> Diphosphate + (3,4-Dihydroxybenzoyl)adenylate (R12576, EC 6.2.1.62). Catalysed by 3,4-dihydroxybenzoate---[aryl-carrier protein] ligase: JL101_010045.
(3) (3,4-Dihydroxybenzoyl)adenylate => 3,4-Dihydroxybenzoyl-[aryl-carrier protein]. (3,4-Dihydroxybenzoyl)adenylate + Aryl-carrier protein <=> AMP + 3,4-Dihydroxybenzoyl-[aryl-carrier protein] (R12577, EC 6.2.1.62). Catalysed by 3,4-dihydroxybenzoate---[aryl-carrier protein] ligase: JL101_010045.
(4) New starting compound: Spermidine + Citrate => N-Citryl-spermidine. Spermidine + Citrate + ATP <=> N-Citryl-spermidine + AMP + Diphosphate (R12596, EC 6.3.2.-). Catalysed by spermidine-citrate ligase: JL101_010035.
(5) N-Citryl-spermidine => N8,N'8-Citryl-bis(spermidine). N-Citryl-spermidine + Spermidine + ATP <=> N8,N'8-Citryl-bis(spermidine) + AMP + Diphosphate (R12598, EC 6.3.2.-). Catalysed by 3,4-dihydroxybenzoyl-citryl-spermidine/N-citryl-spermidine--spermidine ligase: JL101_010040.
(6) N8,N'8-Citryl-bis(spermidine) => N1-(3,4-Dihydroxybenzoyl)-N8,N'8-citryl-bis(spermidine). N8,N'8-Citryl-bis(spermidine) + 3,4-Dihydroxybenzoyl-[aryl-carrier protein] <=> N1-(3,4-Dihydroxybenzoyl)-N8,N'8-citryl-bis(spermidine) + Aryl-carrier protein (R12600). Catalysed by petrobactin synthase: JL101_010050.
(7) From the product of step 4: N-Citryl-spermidine + 3,4-Dihydroxybenzoyl-[aryl-carrier protein] => N1-(3,4-Dihydroxybenzoyl)-N8-citryl spermidine. N-Citryl-spermidine + 3,4-Dihydroxybenzoyl-[aryl-carrier protein] <=> N1-(3,4-Dihydroxybenzoyl)-N8-citryl spermidine + Aryl-carrier protein (R12597). Catalysed by petrobactin synthase: JL101_010050.
(8) N1-(3,4-Dihydroxybenzoyl)-N8-citryl spermidine => N1-(3,4-Dihydroxybenzoyl)-N8,N'8-citryl-bis(spermidine). N1-(3,4-Dihydroxybenzoyl)-N8-citryl spermidine + Spermidine + ATP <=> N1-(3,4-Dihydroxybenzoyl)-N8,N'8-citryl-bis(spermidine) + AMP + Diphosphate (R12599, EC 6.3.2.-). Catalysed by 3,4-dihydroxybenzoyl-citryl-spermidine/N-citryl-spermidine--spermidine ligase: JL101_010040.
(9) N1-(3,4-Dihydroxybenzoyl)-N8,N'8-citryl-bis(spermidine) => Petrobactin. N1-(3,4-Dihydroxybenzoyl)-N8,N'8-citryl-bis(spermidine) + 3,4-Dihydroxybenzoyl-[aryl-carrier protein] <=> Petrobactin + Aryl-carrier protein (R12601). Catalysed by petrobactin synthase: JL101_010050.

[Threonine biosynthesis, aspartate => homoserine => threonine (module M00018, partly present)]
(1) L-Aspartate <=> 4-Phospho-L-aspartate. Reaction R00480 (JL101_020585), as in step 1 of module M00527.
(2) 4-Phospho-L-aspartate <=> L-Aspartate 4-semialdehyde. Reaction R02291. No gene is listed for this step.
(3) L-Aspartate 4-semialdehyde <=> L-Homoserine. L-Homoserine + NAD+ <=> L-Aspartate 4-semialdehyde + NADH + H+ (R01773, EC 1.1.1.3). Catalysed by homoserine dehydrogenase: JL101_009960. Alternatively: L-Homoserine + NADP+ <=> L-Aspartate 4-semialdehyde + NADPH + H+ (R01775, EC 1.1.1.3). Catalysed by homoserine dehydrogenase: JL101_009960.
(4) L-Homoserine <=> O-Phospho-L-homoserine. ATP + L-Homoserine <=> ADP + O-Phospho-L-homoserine (R01771, EC 2.7.1.39). Catalysed by homoserine kinase type II: JL101_024665.
(5) O-Phospho-L-homoserine <=> L-Threonine. O-Phospho-L-homoserine + H2O <=> L-Threonine + Orthophosphate (R01466, EC 4.2.3.1). Catalysed by threonine synthase: thrC (JL101_023805).

[Ubiquinone biosynthesis, O2-independent, prokaryotes, chorismate (+ polyprenyl-PP) => ubiquinol (module M00989, partly present)]
(1) Chorismate <=> 4-Hydroxybenzoate. Reaction R01302. No gene is listed for this step.
(2) 4-Hydroxybenzoate + all-trans-Polyprenyl diphosphate <=> 4-Hydroxy-3-polyprenylbenzoate. all-trans-Polyprenyl diphosphate + 4-Hydroxybenzoate <=> 4-Hydroxy-3-polyprenylbenzoate + Diphosphate (R05000, EC 2.5.1.39). Catalysed by 4-hydroxybenzoate polyprenyltransferase: ubiA (JL101_002530).
(3) 4-Hydroxy-3-polyprenylbenzoate <=> 2-Polyprenylphenol. 2-Polyprenylphenol + CO2 <=> 4-Hydroxy-3-polyprenylbenzoate (R04985, EC 4.1.1.98). Catalysed by 4-hydroxy-3-polyprenylbenzoate decarboxylase: JL101_002545.
(4) 2-Polyprenylphenol <=> 2-Polyprenyl-6-hydroxyphenol. Reaction R13439. No gene is listed for this step.
(5) 2-Polyprenyl-6-hydroxyphenol <=> 2-Polyprenyl-6-methoxyphenol. 2-Polyprenyl-6-hydroxyphenol + S-Adenosyl-L-methionine <=> 2-Polyprenyl-6-methoxyphenol + S-Adenosyl-L-homocysteine (R08769, EC 2.1.1.222). Catalysed by 2-polyprenyl-6-hydroxyphenyl methylase / 3-demethylubiquinone-9 3-methyltransferase: ubiG (JL101_020590).
(6) 2-Polyprenyl-6-methoxyphenol <=> 2-Methoxy-6-all-trans-polyprenyl-1,4-benzoquinol. Reaction R13440. No gene is listed for this step.
(7) 2-Methoxy-6-all-trans-polyprenyl-1,4-benzoquinol <=> 5-Methoxy-2-methyl-3-(all-trans-polyprenyl)benzene-1,4-diol. S-Adenosyl-L-methionine + 2-Methoxy-6-all-trans-polyprenyl-1,4-benzoquinol <=> S-Adenosyl-L-homocysteine + 5-Methoxy-2-methyl-3-(all-trans-polyprenyl)benzene-1,4-diol (R09737, EC 2.1.1.201). Catalysed by demethylmenaquinone methyltransferase / 2-methoxy-6-polyprenyl-1,4-benzoquinol methylase: ubiE (JL101_028630).
(8) 5-Methoxy-2-methyl-3-(all-trans-polyprenyl)benzene-1,4-diol <=> 3-Demethylubiquinol. Reaction R13441. No gene is listed for this step.
(9) 3-Demethylubiquinol <=> Ubiquinol. S-Adenosyl-L-methionine + 3-Demethylubiquinol <=> S-Adenosyl-L-homocysteine + Ubiquinol (R12657, EC 2.1.1.64). Catalysed by 2-polyprenyl-6-hydroxyphenyl methylase / 3-demethylubiquinone-9 3-methyltransferase: ubiG.

[Ornithine-ammonia cycle (module M00978, partly present)]
(1) Ammonia <=> L-Glutamine. ATP + L-Glutamate + Ammonia <=> ADP + Orthophosphate + L-Glutamine (R00253, EC 6.3.1.2). Catalysed by glutamine synthetase: glnA (JL101_010550), JL101_017225, JL101_019680.
(2) L-Glutamine <=> Carbamoyl phosphate. 2 ATP + L-Glutamine + HCO3- + H2O <=> 2 ADP + Orthophosphate + L-Glutamate + Carbamoyl phosphate (R00575, EC 6.3.5.5). Catalysed by carbamoyl-phosphate synthase large subunit: carB (JL101_000250); carbamoyl-phosphate synthase small subunit: carA (JL101_013855).
(3) Carbamoyl phosphate <=> L-Citrulline. Carbamoyl phosphate + L-Ornithine <=> Orthophosphate + L-Citrulline (R01398, EC 2.1.3.3). Catalysed by ornithine carbamoyltransferase: argF (JL101_022185).
